One subsystem of P1_C10 (Mvgnu/glyclact), a genome-scale metabolic model of an organism or community that the file does not name: 3 reactions and 1 gene.
The model file names no subsystems; reactions are grouped by the subsystem or pathway that their identifiers have in BiGG, VMH, KEGG or MetaCyc, so a group may be only a fragment of its pathway.

reaction | equation | compartment | EC | gene rule | PMID
D Amino acid dehydrogenase  D met | FAD + H2O + D-Methionine -> 2-keto-4-methylthiobutyrate + FADH2 + Ammonium | cytosol | - | - | -
D Amino acid dehydrogenase  pro D | FAD + D-Proline -> 1-Pyrroline-2-carboxylate + FADH2 | cytosol | - | - | -
Delta1 piperideine 2 carboxylate reductase | 1-Pyrroline-2-carboxylate + 2 H+ + NADPH -> NADP+ + L-Proline | cytosol | - | NLLLEJLF_00979 | -

Subsystem: Alternate Carbon and Nitrogen source, D Amino acids Metabolism